One subsystem of AGORA2 Helicobacter pylori Hp P 25c, a genome-scale metabolic model of Helicobacter pylori Hp P 25c, version 2.01: 7 reactions and 11 genes.
Reactions are grouped by the subsystem they have in other AGORA2 strains.

1. hydroxyethylthiazole kinase, EC 2.7.1.50
   4-Methyl-5-(2-hydroxyethyl)-thiazole + ATP → 4-Methyl-5-(2-phosphoethyl)-thiazole + ADP + H+  (cytoplasm)
   Genes: AYS75_RS05065 or WP_000910660.1

2. thiamine-phosphate diphosphorylase, EC 2.5.1.3
   2-Methyl-4-amino-5-hydroxymethylpyrimidine diphosphate + 4-Methyl-5-(2-phosphoethyl)-thiazole + H+ → Diphosphate + Thiamin monophosphate  (cytoplasm)
   Genes: AYS75_RS05055

3. Thiamine-phosphate diphosphorylase
   2-Methyl-4-amino-5-hydroxymethylpyrimidine diphosphate + 4-Methyl-5-[2-(phosphonooxy)ethyl]-1,3-thiazole-2-carboxylate + 2 H+ ⇌ CO2 + Diphosphate + Thiamin monophosphate  (cytoplasm)
   Genes: 992111.3.1061_5.peg

4. hydroxymethylpyrimidine kinase (ATP), EC 2.7.1.49
   4-Amino-5-hydroxymethyl-2-methylpyrimidine + ATP → 4-Amino-2-methyl-5-phosphomethylpyrimidine + ADP + H+  (cytoplasm)
   Genes: AYS75_RS05060

5. phosphomethylpyrimidine kinase, EC 2.7.4.7
   4-Amino-2-methyl-5-phosphomethylpyrimidine + ATP → 2-Methyl-4-amino-5-hydroxymethylpyrimidine diphosphate + ADP  (cytoplasm)
   Genes: 992111.3.1062_18.peg

6. thiazole phosphate synthesis
   ATP + L-cysteine + 1-deoxy-D-xylulose 5-phosphate + L-tyrosine → 4-Hydroxy-benzyl alcohol + 4-Methyl-5-(2-phosphoethyl)-thiazole + L-alanine + AMP + CO2 + H2O + H+ + Diphosphate  (cytoplasm)
   Genes: unknown gene and AYS75_RS04905 and unknown gene and (AYS75_RS01625 or AYS75_RS03615 or WP_001147562.1) and unknown genes

7. Thiamin Pyrophosphokinase (Ec 2.7.6.2)
   ATP + Thiamin → AMP + H+ + Thiamine diphosphate  (cytoplasm)
   Genes: AYS75_RS06845

Genes: AYS75_RS05065, WP_000910660.1, AYS75_RS05060, 992111.3.1062_18.peg, AYS75_RS04905, AYS75_RS01625, AYS75_RS03615, WP_001147562.1, AYS75_RS06845, AYS75_RS05055, 992111.3.1061_5.peg

Subsystem: Thiamine metabolism